Cardiolipin Biosynthesis CL(22:5(7Z,10Z,13Z,16Z,19Z)/16:0/22:5(4Z,7Z,10Z,13Z,16Z)/20:4(5Z,8Z,11Z,14Z)) (SMP0683689)

Organism: Rattus norvegicus
Category: Metabolite Pathway / Metabolic

Summary
Cardiolipin (CL) is an important component of the inner mitochondrial membrane where it constitutes about 20% of the total lipid composition. It is essential for the optimal function of numerous enzymes that are involved in mitochondrial energy metabolism (Wikipedia). Cardiolipin biosynthesis occurs mainly in the mitochondria, but there also exists an alternative synthesis route for CDP-diacylglycerol that takes place in the endoplasmic reticulum. This second route may supplement this pathway. All membrane-localized enzymes are coloured dark green in the image. First, dihydroxyacetone phosphate (or glycerone phosphate) from glycolysis is used by the cytosolic enzyme glycerol-3-phosphate dehydrogenase [NAD(+)] to synthesize sn-glycerol 3-phosphate. Second, the mitochondrial outer membrane enzyme glycerol-3-phosphate acyltransferase esterifies an acyl-group to the sn-1 position of sn-glycerol 3-phosphate to form 1-acyl-sn-glycerol 3-phosphate (lysophosphatidic acid or LPA). Third, the enzyme 1-acyl-sn-glycerol-3-phosphate acyltransferase converts LPA into phosphatidic acid (PA or 1,2-diacyl-sn-glycerol 3-phosphate) by esterifying an acyl-group to the sn-2 position of the glycerol backbone. PA is then transferred to the inner mitochondrial membrane to continue cardiolipin synthesis. Fourth, magnesium-dependent phosphatidate cytidylyltransferase catalyzes the conversion of PA into CDP-diacylglycerol. Fifth, CDP-diacylglycerol--glycerol-3-phosphate 3-phosphatidyltransferase synthesizes phosphatidylglycerophosphate (PGP). Sixth, phosphatidylglycerophosphatase and protein-tyrosine phosphatase dephosphorylates PGP to form phosphatidylglycerol (PG). Last, cardiolipin synthase catalyzes the synthesis of cardiolipin by transferring a phosphatidyl group from a second CDP-diacylglycerol to PG. It requires a divalent metal cation cofactor.

References
PMID 15057822, PMID 22673903, PMID 15489334, PMID 15632090